Metabolic pathways - Escherichia coli O78:H11:K80 H10407 (ETEC) (part 4 of 10)
KEGG pathway elh01100
Organism: Escherichia coli O78:H11:K80 H10407 (ETEC) (Prokaryotes > Bacteria > Enterobacteria > Escherichia)
The steps and any description are KEGG's general ones. This genome's genes are matched to them by orthology.

## Lysine degradation, bacteria, L-lysine => succinate (module M00956, complete in this genome)
3) 5-Aminopentanal <=> 5-Aminopentanoate. 5-Aminopentanal + NAD+ + H2O <=> 5-Aminopentanoate + NADH + H+ (R12215, EC 1.2.1.19). Catalysed by aminobutyraldehyde dehydrogenase: ETEC_1515.
4) 5-Aminopentanoate <=> 5-Oxopentanoate. 5-Aminopentanoate + 2-Oxoglutarate <=> 5-Oxopentanoate + L-Glutamate (R02274, EC 2.6.1.48). Catalysed by 4-aminobutyrate aminotransferase / (S)-3-amino-2-methylpropionate transaminase / 5-aminovalerate transaminase: ETEC_2859.
5) 5-Oxopentanoate <=> Glutarate. 5-Oxopentanoate + NAD+ + H2O <=> Glutarate + NADH + H+ (R02401, EC 1.2.1.20). Catalysed by succinate-semialdehyde dehydrogenase / glutarate-semialdehyde dehydrogenase: ETEC_2858.
6) Glutarate + 2-Oxoglutarate <=> (S)-2-Hydroxyglutarate + Succinate. Glutarate + 2-Oxoglutarate + Oxygen <=> (S)-2-Hydroxyglutarate + Succinate + CO2 (R12216, EC 1.14.11.64). Catalysed by glutarate dioxygenase: ETEC_2856.
7) (S)-2-Hydroxyglutarate <=> 2-Oxoglutarate. (S)-2-Hydroxyglutarate + Quinone <=> 2-Oxoglutarate + Hydroquinone (R12217, EC 1.1.5.13). Catalysed by (S)-2-hydroxyglutarate dehydrogenase: ETEC_2857.

## UDP-MurNAc biosynthesis, Fru-6P => UDP-MurNAc (module M00995, complete in this genome)
1) D-Fructose 6-phosphate <=> D-Glucosamine 6-phosphate. L-Glutamine + D-Fructose 6-phosphate <=> L-Glutamate + D-Glucosamine 6-phosphate (R00768, EC 2.6.1.16). Catalysed by glutamine---fructose-6-phosphate transaminase (isomerizing): ETEC_4020.
2) D-Glucosamine 6-phosphate <=> alpha-D-Glucosamine 1-phosphate. alpha-D-Glucosamine 1-phosphate <=> D-Glucosamine 6-phosphate (R02060, EC 5.4.2.10). Catalysed by phosphoglucosamine mutase: ETEC_3441.
3) alpha-D-Glucosamine 1-phosphate <=> N-Acetyl-alpha-D-glucosamine 1-phosphate. Acetyl-CoA + alpha-D-Glucosamine 1-phosphate <=> CoA + N-Acetyl-alpha-D-glucosamine 1-phosphate (R05332, EC 2.3.1.157). Catalysed by bifunctional UDP-N-acetylglucosamine pyrophosphorylase / glucosamine-1-phosphate N-acetyltransferase: ETEC_4021.
4) N-Acetyl-alpha-D-glucosamine 1-phosphate <=> UDP-N-acetyl-alpha-D-glucosamine. UTP + N-Acetyl-alpha-D-glucosamine 1-phosphate <=> Diphosphate + UDP-N-acetyl-alpha-D-glucosamine (R00416, EC 2.7.7.23). Catalysed by bifunctional UDP-N-acetylglucosamine pyrophosphorylase / glucosamine-1-phosphate N-acetyltransferase: ETEC_4021.
5) UDP-N-acetyl-alpha-D-glucosamine <=> UDP-N-acetyl-3-(1-carboxyvinyl)-D-glucosamine. Phosphoenolpyruvate + UDP-N-acetyl-alpha-D-glucosamine <=> UDP-N-acetyl-3-(1-carboxyvinyl)-D-glucosamine + Orthophosphate (R00660, EC 2.5.1.7). Catalysed by UDP-N-acetylglucosamine 1-carboxyvinyltransferase: ETEC_3454.
6) UDP-N-acetyl-3-(1-carboxyvinyl)-D-glucosamine <=> UDP-N-acetylmuramate. UDP-N-acetylmuramate + NAD+ <=> UDP-N-acetyl-3-(1-carboxyvinyl)-D-glucosamine + NADH + H+ (R03191, EC 1.3.1.98). Catalysed by UDP-N-acetylmuramate dehydrogenase: ETEC_4236. Alternatively: UDP-N-acetylmuramate + NADP+ <=> UDP-N-acetyl-3-(1-carboxyvinyl)-D-glucosamine + NADPH + H+ (R03192, EC 1.3.1.98). Catalysed by UDP-N-acetylmuramate dehydrogenase: ETEC_4236.

## Tryptophan biosynthesis, chorismate => tryptophan (module M00023, complete in this genome)
1) Chorismate <=> Anthranilate. Chorismate + Ammonia <=> Anthranilate + Pyruvate + H2O (R00985, EC 4.1.3.27). Catalysed by anthranilate synthase component I: ETEC_1366; anthranilate synthase/phosphoribosyltransferase: ETEC_1365. Alternatively: Chorismate + L-Glutamine <=> Anthranilate + Pyruvate + L-Glutamate (R00986, EC 4.1.3.27). Catalysed by anthranilate synthase component I: ETEC_1366; anthranilate synthase/phosphoribosyltransferase: ETEC_1365.
2) Anthranilate <=> N-(5-Phospho-D-ribosyl)anthranilate. N-(5-Phospho-D-ribosyl)anthranilate + Diphosphate <=> Anthranilate + 5-Phospho-alpha-D-ribose 1-diphosphate (R01073, EC 2.4.2.18). Catalysed by anthranilate synthase/phosphoribosyltransferase: ETEC_1365.
3) N-(5-Phospho-D-ribosyl)anthranilate <=> 1-(2-Carboxyphenylamino)-1-deoxy-D-ribulose 5-phosphate (R03509, EC 5.3.1.24). Catalysed by indole-3-glycerol phosphate synthase / phosphoribosylanthranilate isomerase: ETEC_1364.
4) 1-(2-Carboxyphenylamino)-1-deoxy-D-ribulose 5-phosphate <=> Indoleglycerol phosphate. 1-(2-Carboxyphenylamino)-1-deoxy-D-ribulose 5-phosphate <=> Indoleglycerol phosphate + CO2 + H2O (R03508, EC 4.1.1.48). Catalysed by indole-3-glycerol phosphate synthase / phosphoribosylanthranilate isomerase: ETEC_1364.
5) Indoleglycerol phosphate <=> L-Tryptophan. L-Serine + Indoleglycerol phosphate <=> L-Tryptophan + D-Glyceraldehyde 3-phosphate + H2O (R02722, EC 4.2.1.20). Catalysed by tryptophan synthase alpha chain: ETEC_1362; tryptophan synthase beta chain: ETEC_1363.

## De novo pyrimidine biosynthesis, glutamine (+ PRPP) => UMP (module M00051, complete in this genome)
1) L-Glutamine <=> Carbamoyl phosphate. 2 ATP + L-Glutamine + HCO3- + H2O <=> 2 ADP + Orthophosphate + L-Glutamate + Carbamoyl phosphate (R00575, EC 6.3.5.5). Catalysed by carbamoyl-phosphate synthase large subunit: ETEC_0033; carbamoyl-phosphate synthase small subunit: ETEC_0032.
2) Carbamoyl phosphate <=> N-Carbamoyl-L-aspartate. Carbamoyl phosphate + L-Aspartate <=> Orthophosphate + N-Carbamoyl-L-aspartate (R01397, EC 2.1.3.2). Catalysed by aspartate carbamoyltransferase catalytic subunit: ETEC_4593; aspartate carbamoyltransferase regulatory subunit: ETEC_4592.
3) N-Carbamoyl-L-aspartate <=> (S)-Dihydroorotate. (S)-Dihydroorotate + H2O <=> N-Carbamoyl-L-aspartate (R01993, EC 3.5.2.3). Catalysed by dihydroorotase: ETEC_1127.
4) (S)-Dihydroorotate <=> Orotate. (S)-Dihydroorotate + Quinone <=> Orotate + Hydroquinone (R01868, EC 1.3.5.2). Catalysed by dihydroorotate dehydrogenase: ETEC_1015.
5) Orotate + 5-Phospho-alpha-D-ribose 1-diphosphate <=> Orotidine 5'-phosphate. Orotidine 5'-phosphate + Diphosphate <=> Orotate + 5-Phospho-alpha-D-ribose 1-diphosphate (R01870, EC 2.4.2.10). Catalysed by orotate phosphoribosyltransferase: ETEC_3883.
6) Orotidine 5'-phosphate <=> UMP. Orotidine 5'-phosphate <=> UMP + CO2 (R00965, EC 4.1.1.23). Catalysed by orotidine-5'-phosphate decarboxylase: ETEC_1385.

## Glyoxylate cycle (module M00012, complete in this genome)
1) Acetyl-CoA + Oxaloacetate <=> Citrate. Reaction R00351 (ETEC_0731, ETEC_0389), as in step 1 of module M00009.
2) Citrate <=> cis-Aconitate. Reaction R01325 (ETEC_0778, ETEC_1380, ETEC_0114), as in step 2 of module M00009.
3) cis-Aconitate <=> Isocitrate. Reaction R01900 (ETEC_0778, ETEC_1380, ETEC_0114), as in step 2 of module M00009.
4) Isocitrate <=> Glyoxylate. Isocitrate <=> Succinate + Glyoxylate (R00479, EC 4.1.3.1). Catalysed by isocitrate/methylisocitrate lyase: ETEC_4270.
5) Acetyl-CoA + Glyoxylate <=> (S)-Malate. (S)-Malate + CoA <=> Acetyl-CoA + H2O + Glyoxylate (R00472, EC 2.3.3.9). Catalysed by malate synthase: ETEC_3243, ETEC_4269.
6) (S)-Malate <=> Oxaloacetate. Reaction R00342 (ETEC_3497), as in step 10 of module M00009.

## Und-P-alpha-L-Ara4N biosynthesis, UDP-Glc => UDP-L-Ara4FN => Und-P-alpha-L-Ara4N (module M00761, complete in this genome)
1) UDP-glucose <=> UDP-glucuronate. UDP-glucose + H2O + 2 NAD+ <=> UDP-glucuronate + 2 NADH + 2 H+ (R00286, EC 1.1.1.22). Catalysed by UDPglucose 6-dehydrogenase: ETEC_2172.
2) UDP-glucuronate <=> UDP-L-Ara4O. UDP-glucuronate + NAD+ <=> UDP-L-Ara4O + CO2 + NADH + H+ (R07658, EC 1.1.1.305). Catalysed by UDP-4-amino-4-deoxy-L-arabinose formyltransferase / UDP-glucuronic acid dehydrogenase (UDP-4-keto-hexauronic acid decarboxylating): ETEC_2389.
3) UDP-L-Ara4O <=> UDP-L-Ara4N. UDP-L-Ara4O + L-Glutamate <=> UDP-L-Ara4N + 2-Oxoglutarate (R07659, EC 2.6.1.87). Catalysed by UDP-4-amino-4-deoxy-L-arabinose-oxoglutarate aminotransferase: ETEC_2387.
4) UDP-L-Ara4N <=> UDP-L-Ara4FN. 10-Formyltetrahydrofolate + UDP-L-Ara4N <=> Tetrahydrofolate + UDP-L-Ara4FN (R07660, EC 2.1.2.13). Catalysed by UDP-4-amino-4-deoxy-L-arabinose formyltransferase / UDP-glucuronic acid dehydrogenase (UDP-4-keto-hexauronic acid decarboxylating): ETEC_2389.
5) UDP-L-Ara4FN <=> Undecaprenyl phosphate alpha-L-Ara4FN. UDP-L-Ara4FN + di-trans,poly-cis-Undecaprenyl phosphate <=> Undecaprenyl phosphate alpha-L-Ara4FN + UDP (R07661, EC 2.4.2.53). Catalysed by undecaprenyl-phosphate 4-deoxy-4-formamido-L-arabinose transferase: ETEC_2388.
6) Undecaprenyl phosphate alpha-L-Ara4FN <=> Undecaprenyl phosphate alpha-L-Ara4N. Undecaprenyl phosphate alpha-L-Ara4FN + H2O <=> Undecaprenyl phosphate alpha-L-Ara4N + Formate (R07662, EC 3.5.1.-). Catalysed by undecaprenyl phosphate-alpha-L-ara4FN deformylase: ETEC_2390.

## Pyrimidine deoxyribonucleotide biosynthesis, UDP => dTTP (module M00938, complete in this genome)
1) UDP <=> dUDP. Reaction R02018 (ETEC_2367, ETEC_2872, ETEC_2368, ETEC_2873), as in step 7 of module M00053.
2) dUDP <=> dUTP. Reaction R02331 (ndk), as in step 8 of module M00053.
3) dUTP <=> dUMP. dUTP + H2O <=> dUMP + Diphosphate (R02100, EC 3.6.1.23). Catalysed by dUTP diphosphatase: ETEC_3881.
4) dUMP <=> dTMP. dUMP + 5,10-Methylenetetrahydrofolate <=> Dihydrofolate + dTMP (R02101, EC 2.1.1.45). Catalysed by thymidylate synthase: ETEC_3014.
5) dTMP <=> dTDP. ATP + dTMP <=> ADP + dTDP (R02094, EC 2.7.4.9). Catalysed by dTMP kinase: ETEC_1163.
6) dTDP <=> dTTP. ATP + dTDP <=> ADP + dTTP (R02093, EC 2.7.4.6). Catalysed by nucleoside-diphosphate kinase: ndk.

## Adenine ribonucleotide degradation, AMP => Urate (module M00958, complete in this genome)
1) AMP <=> IMP. Reaction R00181. No gene is listed for this step.
2) IMP <=> Inosine. IMP + H2O <=> Inosine + Orthophosphate (R01126, EC 3.1.3.5, 3.1.3.-). Catalysed by 5'-nucleotidase: ETEC_0692; 5'/3'-nucleotidase: ETEC_2935; 5'-nucleotidase / UDP-sugar diphosphatase: ETEC_0532; GMP/IMP 5'-nucleotidase: ETEC_3649.
3) From the substrate of step 1: AMP <=> Adenosine. AMP + H2O <=> Adenosine + Orthophosphate (R00183, EC 3.1.3.5). Catalysed by 5'-nucleotidase: ETEC_0692; 5'/3'-nucleotidase: ETEC_2935; 5'-nucleotidase / UDP-sugar diphosphatase: ETEC_0532.
4) Adenosine <=> Inosine. Adenosine + H2O <=> Inosine + Ammonia (R01560, EC 3.5.4.4). Catalysed by adenosine deaminase: ETEC_1657; purine-nucleoside/S-methyl-5'-thioadenosine phosphorylase / adenosine deaminase: ETEC_2802.
5) Inosine <=> Hypoxanthine. Inosine + Orthophosphate <=> Hypoxanthine + alpha-D-Ribose 1-phosphate (R01863, EC 2.4.2.1). Catalysed by purine-nucleoside phosphorylase: ETEC_2519; purine-nucleoside phosphorylase: ETEC_4740; purine-nucleoside/S-methyl-5'-thioadenosine phosphorylase / adenosine deaminase: ETEC_2802; purine/pyrimidine-nucleoside phosphorylase: ETEC_0444.
6) Hypoxanthine <=> Xanthine. Hypoxanthine + NAD+ + H2O <=> Xanthine + NADH + H+ (R01768, EC 1.17.1.4). Catalysed by xanthine dehydrogenase molybdenum-binding subunit: ETEC_3060; xanthine dehydrogenase YagR molybdenum-binding subunit: ETEC_0341; xanthine dehydrogenase YagS FAD-binding subunit: ETEC_0342; xanthine dehydrogenase FAD-binding subunit: ETEC_3061; xanthine dehydrogenase iron-sulfur-binding subunit: ETEC_3062; xanthine dehydrogenase YagT iron-sulfur-binding subunit: ETEC_0343.
7) Xanthine <=> Urate. Xanthine + NAD+ + H2O <=> Urate + NADH + H+ (R02103, EC 1.17.1.4). Catalysed by xanthine dehydrogenase molybdenum-binding subunit: ETEC_3060; xanthine dehydrogenase YagR molybdenum-binding subunit: ETEC_0341; xanthine dehydrogenase YagS FAD-binding subunit: ETEC_0342; xanthine dehydrogenase FAD-binding subunit: ETEC_3061; xanthine dehydrogenase iron-sulfur-binding subunit: ETEC_3062; xanthine dehydrogenase YagT iron-sulfur-binding subunit: ETEC_0343.

## Ornithine biosynthesis, glutamate => ornithine (module M00028, complete in this genome)
1) L-Glutamate <=> N-Acetyl-L-glutamate. Acetyl-CoA + L-Glutamate <=> CoA + N-Acetyl-L-glutamate (R00259, EC 2.3.1.1). Catalysed by amino-acid N-acetyltransferase: ETEC_3005.
2) N-Acetyl-L-glutamate <=> N-Acetyl-L-glutamate 5-phosphate. ATP + N-Acetyl-L-glutamate <=> ADP + N-Acetyl-L-glutamate 5-phosphate (R02649, EC 2.7.2.8). Catalysed by acetylglutamate kinase: ETEC_4227.
3) N-Acetyl-L-glutamate 5-phosphate <=> N-Acetyl-L-glutamate 5-semialdehyde. N-Acetyl-L-glutamate 5-semialdehyde + Orthophosphate + NADP+ <=> N-Acetyl-L-glutamate 5-phosphate + NADPH + H+ (R03443, EC 1.2.1.38). Catalysed by N-acetyl-gamma-glutamyl-phosphate reductase: ETEC_4226.
4) N-Acetyl-L-glutamate 5-semialdehyde <=> N-Acetylornithine. N-Acetylornithine + 2-Oxoglutarate <=> N-Acetyl-L-glutamate 5-semialdehyde + L-Glutamate (R02283, EC 2.6.1.11). Catalysed by acetylornithine/N-succinyldiaminopimelate aminotransferase: ETEC_3610.
5) N-Acetylornithine <=> L-Ornithine. N-Acetylornithine + H2O <=> Acetate + L-Ornithine (R00669, EC 3.5.1.16). Catalysed by acetylornithine deacetylase: ETEC_4225.

## Guanine ribonucleotide biosynthesis, IMP => GDP,GTP (module M00050, complete in this genome)
1) IMP <=> Xanthosine 5'-phosphate. IMP + NAD+ + H2O <=> Xanthosine 5'-phosphate + NADH + H+ (R01130, EC 1.1.1.205). Catalysed by IMP dehydrogenase: ETEC_2665.
2) Xanthosine 5'-phosphate <=> GMP. ATP + Xanthosine 5'-phosphate + Ammonia <=> AMP + Diphosphate + GMP (R01230, EC 6.3.5.2). Catalysed by GMP synthase (glutamine-hydrolysing): ETEC_2664. Alternatively: ATP + Xanthosine 5'-phosphate + L-Glutamine + H2O <=> AMP + Diphosphate + GMP + L-Glutamate (R01231, EC 6.3.5.2). Catalysed by GMP synthase (glutamine-hydrolysing): ETEC_2664.
3) GMP <=> GDP. ATP + GMP <=> ADP + GDP (R00332, EC 2.7.4.8). Catalysed by guanylate kinase: ETEC_3889.
4) GDP <=> GTP. ATP + GDP <=> ADP + GTP (R00330, EC 2.7.4.6). Catalysed by nucleoside-diphosphate kinase: ndk.

## Pyrimidine ribonucleotide biosynthesis, UMP => UDP/UTP,CDP/CTP (module M00052, complete in this genome)
1) UMP <=> UDP. ATP + UMP <=> ADP + UDP (R00158, EC 2.7.4.22). Catalysed by uridylate kinase: ETEC_0166.
2) UDP <=> UTP. ATP + UDP <=> ADP + UTP (R00156, EC 2.7.4.6). Catalysed by nucleoside-diphosphate kinase: ndk.
3) UTP <=> CTP. ATP + UTP + Ammonia <=> ADP + Orthophosphate + CTP (R00571, EC 6.3.4.2). Catalysed by CTP synthase: ETEC_2972. Alternatively: ATP + UTP + L-Glutamine + H2O <=> ADP + Orthophosphate + CTP + L-Glutamate (R00573, EC 6.3.4.2). Catalysed by CTP synthase: ETEC_2972.
4) CTP <=> CDP. ATP + CDP <=> ADP + CTP (R00570, EC 2.7.4.6). Catalysed by nucleoside-diphosphate kinase: ndk.

## GABA biosynthesis, prokaryotes, putrescine => GABA (module M00136, complete in this genome)
1) Putrescine <=> gamma-L-Glutamylputrescine. ATP + L-Glutamate + Putrescine <=> ADP + Orthophosphate + gamma-L-Glutamylputrescine (R07414, EC 6.3.1.11). Catalysed by gamma-glutamylputrescine synthase: ETEC_1401.
2) gamma-L-Glutamylputrescine <=> gamma-Glutamyl-gamma-aminobutyraldehyde. gamma-L-Glutamylputrescine + H2O + Oxygen <=> gamma-Glutamyl-gamma-aminobutyraldehyde + Ammonia + Hydrogen peroxide (R07415, EC 1.4.3.-). Catalysed by gamma-glutamylputrescine oxidase: ETEC_1405.
3) gamma-Glutamyl-gamma-aminobutyraldehyde <=> 4-(L-gamma-Glutamylamino)butanoate. gamma-Glutamyl-gamma-aminobutyraldehyde + NAD+ + H2O <=> 4-(L-gamma-Glutamylamino)butanoate + NADH + H+ (R07417, EC 1.2.1.99). Catalysed by 4-(gamma-glutamylamino)butanal dehydrogenase: ETEC_1404. Alternatively: gamma-Glutamyl-gamma-aminobutyraldehyde + NADP+ + H2O <=> 4-(L-gamma-Glutamylamino)butanoate + NADPH + H+ (R07418, EC 1.2.1.99). Catalysed by 4-(gamma-glutamylamino)butanal dehydrogenase: ETEC_1404.
4) 4-(L-gamma-Glutamylamino)butanoate <=> 4-Aminobutanoate. 4-(L-gamma-Glutamylamino)butanoate + H2O <=> 4-Aminobutanoate + L-Glutamate (R07419, EC 3.5.1.94). Catalysed by gamma-glutamyl-gamma-aminobutyrate hydrolase: ETEC_1402.

## Glucuronate degradation, glucuronate => pyruvate + glyceraldehyde-3P (module M00061, complete in this genome)
1) D-Glucuronate <=> D-Fructuronate (R01482, EC 5.3.1.12). Catalysed by glucuronate isomerase: ETEC_3362.
2) D-Fructuronate <=> D-Mannonate. D-Mannonate + NAD+ <=> D-Fructuronate + NADH + H+ (R02454, EC 1.1.1.57). Catalysed by fructuronate reductase: ETEC_1612, ETEC_4635.
3) D-Mannonate <=> 2-Dehydro-3-deoxy-D-gluconate. D-Mannonate <=> 2-Dehydro-3-deoxy-D-gluconate + H2O (R05606, EC 4.2.1.8). Catalysed by mannonate dehydratase: ETEC_4634; mannonate dehydratase: ETEC_1615.
4) 2-Dehydro-3-deoxy-D-gluconate <=> 2-Dehydro-3-deoxy-6-phospho-D-gluconate. ATP + 2-Dehydro-3-deoxy-D-gluconate <=> ADP + 2-Dehydro-3-deoxy-6-phospho-D-gluconate (R01541, EC 2.7.1.45). Catalysed by 2-dehydro-3-deoxygluconokinase: ETEC_3772.
5) 2-Dehydro-3-deoxy-6-phospho-D-gluconate <=> Pyruvate + D-Glyceraldehyde 3-phosphate. 2-Dehydro-3-deoxy-6-phospho-D-gluconate <=> D-Glyceraldehyde 3-phosphate + Pyruvate (R05605, EC 4.1.2.14). Catalysed by 2-dehydro-3-deoxyphosphogluconate aldolase / (4S)-4-hydroxy-2-oxoglutarate aldolase: ETEC_1883.

## ADP-LDmanHep biosynthesis, sedoheptulose-7P => ADP-LDmanHep (module M00064, complete in this genome)
1) Sedoheptulose 7-phosphate <=> D-glycero-beta-D-manno-Heptose 7-phosphate (R05645, EC 5.3.1.28). Catalysed by D-sedoheptulose 7-phosphate isomerase: ETEC_0247.
2) D-glycero-beta-D-manno-Heptose 7-phosphate <=> D-glycero-beta-D-manno-Heptose 1,7-bisphosphate. ATP + D-glycero-beta-D-manno-Heptose 7-phosphate <=> ADP + D-glycero-beta-D-manno-Heptose 1,7-bisphosphate (R05646, EC 2.7.1.167). Catalysed by D-beta-D-heptose 7-phosphate kinase / D-beta-D-heptose 1-phosphate adenosyltransferase: ETEC_3323.
3) D-glycero-beta-D-manno-Heptose 1,7-bisphosphate <=> D-glycero-beta-D-manno-Heptose 1-phosphate. D-glycero-beta-D-manno-Heptose 1,7-bisphosphate + H2O <=> D-glycero-beta-D-manno-Heptose 1-phosphate + Orthophosphate (R05647, EC 3.1.3.82). Catalysed by D-glycero-D-manno-heptose 1,7-bisphosphate phosphatase: ETEC_0196.
4) D-glycero-beta-D-manno-Heptose 1-phosphate <=> ADP-D-glycero-beta-D-manno-heptose. ATP + D-glycero-beta-D-manno-Heptose 1-phosphate <=> Diphosphate + ADP-D-glycero-beta-D-manno-heptose (R05644, EC 2.7.7.70). Catalysed by D-beta-D-heptose 7-phosphate kinase / D-beta-D-heptose 1-phosphate adenosyltransferase: ETEC_3323.
5) ADP-D-glycero-beta-D-manno-heptose <=> ADP-L-glycero-beta-D-manno-heptose (R05176, EC 5.1.3.20). Catalysed by ADP-L-glycero-D-manno-heptose 6-epimerase: ETEC_3862.

## NAD biosynthesis, aspartate => quinolinate => NAD (module M00115, complete in this genome)
1) L-Aspartate <=> Iminoaspartate. L-Aspartate + Oxygen <=> Iminoaspartate + Hydrogen peroxide (R00481, EC 1.4.3.16). Catalysed by L-aspartate oxidase: ETEC_2787.
2) Iminoaspartate <=> Quinolinate. Quinolinate + 2 H2O + Orthophosphate <=> Iminoaspartate + Glycerone phosphate (R04292, EC 2.5.1.72). Catalysed by quinolinate synthase: ETEC_0754.
3) Quinolinate <=> Nicotinate D-ribonucleotide. Nicotinate D-ribonucleotide + Diphosphate + CO2 <=> Quinolinate + 5-Phospho-alpha-D-ribose 1-diphosphate (R03348, EC 2.4.2.19). Catalysed by nicotinate-nucleotide pyrophosphorylase (carboxylating): ETEC_0105.
4) Nicotinate D-ribonucleotide <=> Deamino-NAD+. ATP + Nicotinate D-ribonucleotide <=> Diphosphate + Deamino-NAD+ (R03005, EC 2.7.7.1, 2.7.7.18). Catalysed by nicotinate-nucleotide adenylyltransferase: ETEC_0667; HTH-type transcriptional regulator, transcriptional repressor of NAD biosynthesis genes: ETEC_4745.
5) Deamino-NAD+ <=> NAD+. ATP + Deamino-NAD+ + Ammonia <=> AMP + Diphosphate + NAD+ (R00189, EC 6.3.1.5). Catalysed by NAD+ synthase: ETEC_1772.

## Pantothenate biosynthesis, valine/L-aspartate => pantothenate (module M00119, complete in this genome)
1) L-Valine <=> 3-Methyl-2-oxobutanoic acid. Reaction R01214 (ETEC_4053), as in step 5 of module M00019.
2) 3-Methyl-2-oxobutanoic acid <=> 2-Dehydropantoate. 5,10-Methylenetetrahydrofolate + 3-Methyl-2-oxobutanoic acid + H2O <=> Tetrahydrofolate + 2-Dehydropantoate (R01226, EC 2.1.2.11). Catalysed by 3-methyl-2-oxobutanoate hydroxymethyltransferase: panB (ETEC_0130).
3) 2-Dehydropantoate <=> (R)-Pantoate. (R)-Pantoate + NADP+ <=> 2-Dehydropantoate + NADPH + H+ (R02472, EC 1.1.1.169). Catalysed by 2-dehydropantoate 2-reductase: ETEC_0478.
4) New starting compound: L-Aspartate <=> beta-Alanine. L-Aspartate <=> beta-Alanine + CO2 (R00489, EC 4.1.1.11, 4.1.1.15). Catalysed by aspartate 1-decarboxylase: ETEC_0127; glutamate decarboxylase: ETEC_1563, ETEC_3763.
5) (R)-Pantoate + beta-Alanine <=> Pantothenate. ATP + (R)-Pantoate + beta-Alanine <=> AMP + Diphosphate + Pantothenate (R02473, EC 6.3.2.1). Catalysed by pantoate--beta-alanine ligase: panC (ETEC_0129).

## Coenzyme A biosynthesis, pantothenate => CoA (module M00120, complete in this genome)
1) Pantothenate <=> D-4'-Phosphopantothenate. ATP + Pantothenate <=> ADP + D-4'-Phosphopantothenate (R03018, EC 2.7.1.33). Catalysed by type I pantothenate kinase: ETEC_4238.
2) D-4'-Phosphopantothenate <=> (R)-4'-Phosphopantothenoyl-L-cysteine. CTP + D-4'-Phosphopantothenate + L-Cysteine <=> CMP + Diphosphate + (R)-4'-Phosphopantothenoyl-L-cysteine (R04231, EC 6.3.2.5). Catalysed by phosphopantothenoylcysteine decarboxylase / phosphopantothenate---cysteine ligase: ETEC_3880.
3) (R)-4'-Phosphopantothenoyl-L-cysteine <=> Pantetheine 4'-phosphate. (R)-4'-Phosphopantothenoyl-L-cysteine <=> Pantetheine 4'-phosphate + CO2 (R03269, EC 4.1.1.36). Catalysed by phosphopantothenoylcysteine decarboxylase / phosphopantothenate---cysteine ligase: ETEC_3880.
4) Pantetheine 4'-phosphate <=> Dephospho-CoA. ATP + Pantetheine 4'-phosphate <=> Diphosphate + Dephospho-CoA (R03035, EC 2.7.7.3). Catalysed by pantetheine-phosphate adenylyltransferase: ETEC_3875.
5) Dephospho-CoA <=> CoA. ATP + Dephospho-CoA <=> ADP + CoA (R00130, EC 2.7.1.24). Catalysed by dephospho-CoA kinase: ETEC_0100.

## Biotin biosynthesis, pimeloyl-ACP/CoA => biotin (module M00123, complete in this genome)
1) Pimeloyl-[acyl-carrier protein] <=> 8-Amino-7-oxononanoate. Pimeloyl-[acyl-carrier protein] + L-Alanine <=> 8-Amino-7-oxononanoate + Acyl-carrier protein + CO2 (R10124, EC 2.3.1.47). Catalysed by 8-amino-7-oxononanoate synthase: ETEC_0841, ETEC_3252.
2) New starting compound: Pimeloyl-CoA <=> 8-Amino-7-oxononanoate. Pimeloyl-CoA + L-Alanine <=> 8-Amino-7-oxononanoate + CoA + CO2 (R03210, EC 2.3.1.47). Catalysed by 8-amino-7-oxononanoate synthase: ETEC_0841, ETEC_3252.
3) 8-Amino-7-oxononanoate <=> 7,8-Diaminononanoate. S-Adenosyl-L-methionine + 8-Amino-7-oxononanoate <=> S-Adenosyl-4-methylthio-2-oxobutanoate + 7,8-Diaminononanoate (R03231, EC 2.6.1.62). Catalysed by adenosylmethionine---8-amino-7-oxononanoate aminotransferase: ETEC_0839.
4) 7,8-Diaminononanoate <=> Dethiobiotin. ATP + 7,8-Diaminononanoate + CO2 <=> ADP + Orthophosphate + Dethiobiotin (R03182, EC 6.3.3.3). Catalysed by dethiobiotin synthetase: ETEC_0843, ETEC_1627.
5) Dethiobiotin <=> Biotin. Dethiobiotin + Sulfur donor + 2 S-Adenosyl-L-methionine + 2 e- + 2 H+ <=> Biotin + 2 L-Methionine + 2 5'-Deoxyadenosine (R01078, EC 2.8.1.6). Catalysed by biotin synthase: ETEC_0840.

## Galactonate degradation, De Ley-Doudoroff pathway, galactonate => glycerate-3P (module M00552, complete in this genome)
1) D-Galactonate <=> 2-Dehydro-3-deoxy-D-galactonate. D-Galactonate <=> 2-Dehydro-3-deoxy-D-galactonate + H2O (R03033, EC 4.2.1.6). Catalysed by galactonate dehydratase: ETEC_3982.
2) 2-Dehydro-3-deoxy-D-galactonate <=> 2-Dehydro-3-deoxy-6-phospho-D-galactonate. ATP + 2-Dehydro-3-deoxy-D-galactonate <=> ADP + 2-Dehydro-3-deoxy-6-phospho-D-galactonate (R03387, EC 2.7.1.58). Catalysed by 2-dehydro-3-deoxygalactonokinase: ETEC_3984.
3) 2-Dehydro-3-deoxy-6-phospho-D-galactonate <=> D-Glyceraldehyde 3-phosphate. 2-Dehydro-3-deoxy-6-phospho-D-galactonate <=> Pyruvate + D-Glyceraldehyde 3-phosphate (R01064, EC 4.1.2.21). Catalysed by 2-dehydro-3-deoxyphosphogalactonate aldolase: ETEC_3983.
4) D-Glyceraldehyde 3-phosphate <=> 3-Phospho-D-glyceroyl phosphate. Reaction R01061 (ETEC_1488, ETEC_1811), as in step 6 of module M00001.
5) 3-Phospho-D-glyceroyl phosphate <=> 3-Phospho-D-glycerate. Reaction R01512 (ETEC_3118), as in step 7 of module M00001.

## Dissimilatory nitrate reduction, nitrate => ammonia (module M00530, complete in this genome)
1) Nitrate <=> Nitrite. Nitrite + Acceptor + H2O <=> Nitrate + Reduced acceptor (R00798, EC 1.7.99.-). Catalysed by nitrate reductase / nitrite oxidoreductase, alpha subunit: ETEC_1331, ETEC_1539; nitrate reductase / nitrite oxidoreductase, beta subunit: ETEC_1332, ETEC_1538; nitrate reductase gamma subunit: ETEC_1334, ETEC_1536; nitrate reductase (cytochrome): ETEC_2340; nitrate reductase (cytochrome), electron transfer subunit: ETEC_2337. Alternatively: Nitrate + Hydroquinone <=> Nitrite + Quinone + H2O (R09497, EC 1.7.5.1). Catalysed by nitrate reductase / nitrite oxidoreductase, alpha subunit: ETEC_1331, ETEC_1539; nitrate reductase / nitrite oxidoreductase, beta subunit: ETEC_1332, ETEC_1538; nitrate reductase gamma subunit: ETEC_1334, ETEC_1536. Alternatively: 2 Ferrocytochrome + Nitrate <=> 2 Ferricytochrome + Nitrite + H2O (R03071, EC 1.9.6.1). Catalysed by nitrate reductase (cytochrome): ETEC_2340.
2) Nitrite <=> Ammonia. Ammonia + 3 NAD+ + 2 H2O <=> Nitrite + 3 NADH + 3 H+ (R00787, EC 1.7.1.15). Catalysed by nitrite reductase (NADH) large subunit: ETEC_3616; nitrite reductase (NADH) small subunit: ETEC_3617. Alternatively: Ammonia + 2 H2O + 6 Ferricytochrome c <=> Nitrite + 6 Ferrocytochrome c + 6 H+ (R05712, EC 1.7.2.2). Catalysed by nitrite reductase (cytochrome c-552): ETEC_4380.

## Galacturonate degradation, bacteria, galacturonate => pyruvate + glyceraldehyde-3P (module M00631, complete in this genome)
1) D-Galacturonate <=> D-Tagaturonate (R01983, EC 5.3.1.12). Catalysed by glucuronate isomerase: ETEC_3362.
2) D-Tagaturonate <=> D-Altronate. D-Altronate + NAD+ <=> D-Tagaturonate + NADH + H+ (R02555, EC 1.1.1.58). Catalysed by tagaturonate reductase: ETEC_1591.
3) D-Altronate <=> 2-Dehydro-3-deoxy-D-gluconate. D-Altronate <=> 2-Dehydro-3-deoxy-D-gluconate + H2O (R01540, EC 4.2.1.7). Catalysed by altronate hydrolase: ETEC_3361.
4) 2-Dehydro-3-deoxy-D-gluconate <=> 2-Dehydro-3-deoxy-6-phospho-D-gluconate. Reaction R01541 (ETEC_3772), as in step 4 of module M00061.
5) 2-Dehydro-3-deoxy-6-phospho-D-gluconate <=> Pyruvate + D-Glyceraldehyde 3-phosphate. Reaction R05605 (ETEC_1883), as in step 5 of module M00061.

## Arginine succinyltransferase pathway, arginine => glutamate (module M00879, complete in this genome)
1) L-Arginine <=> N2-Succinyl-L-arginine. Succinyl-CoA + L-Arginine <=> CoA + N2-Succinyl-L-arginine (R00832, EC 2.3.1.109). Catalysed by arginine N-succinyltransferase: ETEC_1779.
2) N2-Succinyl-L-arginine <=> N2-Succinyl-L-ornithine. N2-Succinyl-L-arginine + 2 H2O <=> N2-Succinyl-L-ornithine + CO2 + 2 Ammonia (R04189, EC 3.5.3.23). Catalysed by succinylarginine dihydrolase: ETEC_1777.
3) N2-Succinyl-L-ornithine <=> N-Succinyl-L-glutamate 5-semialdehyde. N2-Succinyl-L-ornithine + 2-Oxoglutarate <=> N-Succinyl-L-glutamate 5-semialdehyde + L-Glutamate (R04217, EC 2.6.1.81). Catalysed by succinylornithine aminotransferase: ETEC_1780.
4) N-Succinyl-L-glutamate 5-semialdehyde <=> N-Succinyl-L-glutamate. N-Succinyl-L-glutamate 5-semialdehyde + NAD+ + H2O <=> N-Succinyl-L-glutamate + NADH + H+ (R05049, EC 1.2.1.71). Catalysed by succinylglutamic semialdehyde dehydrogenase: ETEC_1778.
5) N-Succinyl-L-glutamate <=> L-Glutamate. N-Succinyl-L-glutamate + H2O <=> L-Glutamate + Succinate (R00411, EC 3.5.1.96). Catalysed by succinylglutamate desuccinylase: ETEC_1776.

## Molybdenum cofactor biosynthesis, GTP => molybdenum cofactor (module M00880, complete in this genome)
1) GTP <=> (8S)-3',8-Cyclo-7,8-dihydroguanosine 5'-triphosphate. GTP + S-Adenosyl-L-methionine + Reduced acceptor <=> (8S)-3',8-Cyclo-7,8-dihydroguanosine 5'-triphosphate + 5'-Deoxyadenosine + L-Methionine + Acceptor (R09394, EC 4.1.99.22). Catalysed by GTP 3',8-cyclase: ETEC_0846.
2) (8S)-3',8-Cyclo-7,8-dihydroguanosine 5'-triphosphate <=> Precursor Z. (8S)-3',8-Cyclo-7,8-dihydroguanosine 5'-triphosphate + H2O <=> Precursor Z + Diphosphate (R11372, EC 4.6.1.17). Catalysed by cyclic pyranopterin monophosphate synthase: ETEC_0848.
3) Precursor Z <=> Molybdopterin. Precursor Z + 2 Thiocarboxy-[sulfur-carrier protein] <=> Molybdopterin + 2 Sulfur-carrier protein (R09395, EC 2.8.1.12). Catalysed by molybdopterin synthase catalytic subunit: ETEC_0850.
4) Molybdopterin <=> Adenylated molybdopterin. ATP + Molybdopterin <=> Diphosphate + Adenylated molybdopterin (R09726, EC 2.7.7.75). Catalysed by molybdopterin adenylyltransferase: ETEC_0847; molybdopterin adenylyltransferase: ETEC_0009.
5) Adenylated molybdopterin <=> Molybdoenzyme molybdenum cofactor. Adenylated molybdopterin + Molybdate <=> Molybdoenzyme molybdenum cofactor + AMP + H2O (R09735, EC 2.10.1.1). Catalysed by molybdopterin molybdotransferase: ETEC_0894.

## GABA (gamma-Aminobutyrate) shunt (module M00027, complete in this genome)
1) L-Glutamate <=> 4-Aminobutanoate. L-Glutamate <=> 4-Aminobutanoate + CO2 (R00261, EC 4.1.1.15). Catalysed by glutamate decarboxylase: ETEC_1563, ETEC_3763.
2) 4-Aminobutanoate <=> Succinate semialdehyde. 4-Aminobutanoate + 2-Oxoglutarate <=> Succinate semialdehyde + L-Glutamate (R01648, EC 2.6.1.19). Catalysed by 4-aminobutyrate aminotransferase: ETEC_1406; 4-aminobutyrate aminotransferase / (S)-3-amino-2-methylpropionate transaminase / 5-aminovalerate transaminase: ETEC_2859.
3) Succinate semialdehyde <=> Succinate. Succinate semialdehyde + NAD+ + H2O <=> Succinate + NADH + H+ (R00713, EC 1.2.1.16, 1.2.1.24). Catalysed by succinate-semialdehyde dehydrogenase / glutarate-semialdehyde dehydrogenase: ETEC_2858; succinate-semialdehyde dehydrogenase: ETEC_1595. Alternatively: Succinate semialdehyde + NADP+ + H2O <=> Succinate + NADPH + H+ (R00714, EC 1.2.1.16, 1.2.1.79). Catalysed by succinate-semialdehyde dehydrogenase / glutarate-semialdehyde dehydrogenase: ETEC_2858; succinate-semialdehyde dehydrogenase: ETEC_1595.
